One subsystem of AGORA2 Streptococcus pneumoniae GA17545, a genome-scale metabolic model of Streptococcus pneumoniae GA17545, version 2.01: 18 reactions and 18 genes.

1. 2-dehydro-3-deoxy-D-gluconate-6-phosphate, EC 4.1.2.14
   2-Dehydro-3-deoxy-D-gluconate 6-phosphate ⇌ Glyceraldehyde 3-phosphate + Pyruvate  (cytosol)
   Genes: 886289.3.293_1.peg

2. 2-Deoxy-D-ribose-5-phosphate acetaldehyde-lyase, EC 4.1.2.4
   2-deoxy-D-ribose 5-phosphate(2-) ⇌ Acetaldehyde + Glyceraldehyde 3-phosphate  (cytosol)
   Genes: CN08_RS06930

3. Transketolase, EC 2.2.1.1
   alpha-D-Ribose 5-phosphate + D-xylulose 5-phosphate(2-) ⇌ Glyceraldehyde 3-phosphate + Sedoheptulose 7-phosphate  (cytosol)
   Genes: 886289.3.1565_42.peg or 886289.3.1964_42.peg or 886289.3.2076_43.peg or 886289.3.2077_44.peg

4. Transketolase, EC 2.2.1.1
   D-Erythrose 4-phosphate + D-xylulose 5-phosphate(2-) ⇌ D-Fructose 6-phosphate + Glyceraldehyde 3-phosphate  (cytosol)
   Genes: 886289.3.1565_42.peg or 886289.3.1964_42.peg or 886289.3.2076_43.peg or 886289.3.2077_44.peg

5. ATPSedoheptulose 7-phosphate 1-phosphotransferase, EC 2.7.1.11
   ATP + Sedoheptulose 7-phosphate → ADP + H+ + Sedoheptulose 1,7-bisphosphate  (cytosol)
   Genes: CN08_RS07225

6. Sedoheptulose 1,7-bisphosphate D-glyceraldehyde-3-phosphate-lyase, EC 4.1.2.13
   Sedoheptulose 1,7-bisphosphate ⇌ Dihydroxyacetone phosphate + D-Erythrose 4-phosphate  (cytosol)
   Genes: CN08_RS05855

7. beta-D-Glucose-6-phosphateNADP+ 1-oxoreductase, EC 1.1.1.49
   beta-D-glucose 6-phosphate + NADP+ ⇌ 6-phospho-D-glucono-1,5-lactone + H+ + NADPH  (cytosol)
   Genes: 886289.3.1194_46.peg

8. 6-Phosphogluconolactonase, EC 3.1.1.31
   6-phospho-D-glucono-1,5-lactone + H2O → 6-Phospho-D-gluconate + H+  (cytosol)
   Genes: 886289.3.1447_32.peg

9. Phosphogluconate Dehydrogenase, EC 1.1.1.351, 1.1.1.44
   6-Phospho-D-gluconate + NADP+ → CO2 + NADPH + D-ribulose 5-phosphate(2-)  (cytosol)
   Genes: 886289.3.349_18.peg

10. Ribulose 5-Phosphate 3-Epimerase, EC 5.1.3.1
   D-ribulose 5-phosphate(2-) ⇌ D-xylulose 5-phosphate(2-)  (cytosol)
   Genes: CN08_RS10545 or CN08_RS12280

11. Ribose-5-Phosphate Isomerase, EC 5.3.1.6
   alpha-D-Ribose 5-phosphate ⇌ D-ribulose 5-phosphate(2-)  (cytosol)
   Genes: 886289.3.789_39.peg

12. glucose 6-phosphate dehydrogenase
   D-Glucose 6-phosphate + NADP+ → 6-phospho-D-glucono-1,5-lactone + H+ + NADPH  (cytosol)
   Genes: 886289.3.1194_46.peg

13. Phosphopentomutase, EC 5.4.2.-, 5.4.2.2, 5.4.2.7
   alpha-D-Ribose 1-phosphate ⇌ alpha-D-Ribose 5-phosphate  (cytosol)
   Genes: CN08_RS06865

14. Phosphoribosylpyrophosphate Synthetase, EC 2.7.6.1
   ATP + alpha-D-Ribose 5-phosphate ⇌ AMP + H+ + 5-Phospho-alpha-D-ribose 1-diphosphate  (cytosol)
   Genes: CN08_RS08210 or CN08_RS03270

15. L-ribulokinase (L-ribulose), EC 2.7.1.16
   ATP + L-Ribulose → ADP + H+ + L-Ribulose 5-phosphate  (cytosol)

16. Xylitol Dehydrogenase (D-Xyulose-Forming), EC 1.1.1.9
   NAD+ + xylitol ⇌ H+ + NADH + D-xylulose  (cytosol)
   Genes: CN08_RS08935

17. Xylulokinase, EC 2.7.1.17
   ATP + D-xylulose → ADP + H+ + D-xylulose 5-phosphate(2-)  (cytosol)

18. 2-Deoxy-D-Ribose 1-Phosphate 1, 5-Phosphomutase Ec:5.4.2.7
   2-Deoxy-D-ribose 1-phosphate ⇌ 2-deoxy-D-ribose 5-phosphate(2-)  (cytosol)
   Genes: CN08_RS06865

Subsystem: Pentose phosphate pathway